Porphyrin and chlorophyll metabolism in Lactiplantibacillus plantarum
Subsystem of Lactobacillus plantarum strain 1 (Tjmoutinho/Lactobacillus), a genome-scale metabolic model of Lactiplantibacillus plantarum. It holds 17 reactions and 4 genes.
The model file names no subsystems; reactions are grouped by the subsystem or pathway that their identifiers have in BiGG, VMH, KEGG or MetaCyc, so a group may be only a fragment of its pathway.

1. L-Glutamate:tRNA(Glu) ligase (AMP-forming), EC 6.1.1.17, 6.1.1.24
   ATP + L-Glutamate + tRNA-Glu => PPi + AMP + H+ + L-Glutamyl-tRNA-Glu  (cytosol)
   Genes: 1590_._240_._peg_._877

2. precorrin-8X methylmutase, EC 5.4.1.2, 5.4.99.60
   2 H+ + Cobalt-precorrin 8 <=> Cobyrinate  (cytosol)
   Genes: 1590_._240_._peg_._790

3. Precorrin 8X 11,12-methylmutase, EC 5.4.1.2, 5.4.99.61
   3 H+ + Precorrin 8 <=> Hydrogenobyrinate  (cytosol)
   Genes: 1590_._240_._peg_._790

4. protoheme ferro-lyase (protoporphyrin-forming), EC 4.99.1.1
   Protoporphyrin + Fe2+ <=> Heme + 2 H+  (cytosol)
   Genes: 1590_._240_._peg_._2347

5. Protoporphyrinogen-IX:oxygen oxidoreductase, EC 1.3.3.4
   6 H2O + 2 Protoporphyrin => 3 O2 + 2 ProtoporphyrinogenIX  (cytosol)

6. Coproporphyrinogen:oxygen oxidoreductase(decarboxylating), EC 1.3.3.3
   2 H2O + 2 CO2 + ProtoporphyrinogenIX => O2 + 2 H+ + CoproporphyrinogenIII  (cytosol)

7. Uroporphyrinogen-III carboxy-lyase, EC 4.1.1.37
   4 CO2 + CoproporphyrinogenIII => 4 H+ + UroporphyrinogenIII  (cytosol)

8. S-Adenosyl-L-methionine:uroporphyrin-III C-methyltransferase, EC 2.1.1.107
   2 S-Adenosyl-L-methionine + UroporphyrinogenIII => 2 S-Adenosyl-homocysteine + H+ + Precorrin 2  (cytosol)

9. S-Adenosyl-L-methionine:uroporphyrin-III C-methyltransferase, EC 1.3.1.76
   NAD + Precorrin 2 => NADH + 2 H+ + Sirohydrochlorin  (cytosol)

10. S-Adenosyl-L-methionine:uroporphyrin-III C-methyltransferase, EC 4.99.1.4
   Sirohydrochlorin + Fe2+ => 2 H+ + Siroheme  (cytosol)

11. ATP:cobinamide Cobeta-adenosyltransferase, EC 2.5.1.17
   ATP + H+ + Cobinamide => Triphosphate + Adenosyl cobinamide  (cytosol)

12. Adenosyl cobinamide kinase, EC 2.7.1.156
   ATP + Adenosyl cobinamide <=> ADP + H+ + Adenosyl cobinamide phosphate  (cytosol)
   Genes: 1590_._240_._peg_._1630

13. rxn04413, EC 2.7.1.156
   GTP + Adenosyl cobinamide <=> GDP + H+ + Adenosyl cobinamide phosphate  (cytosol)
   Genes: 1590_._240_._peg_._1630

14. Adenosyl cobinamide phosphate guanyltransferase, EC 2.7.7.62
   GTP + Adenosyl cobinamide phosphate => PPi + H+ + Adenosylcobinamide-GDP  (cytosol)

15. Adenosylcobalamin 5'-phosphate synthase, EC 2.7.8.26
   alpha-Ribazole + Adenosylcobinamide-GDP => H+ + GMP + Calomide  (cytosol)

16. Nicotinate-nucleotide:dimethylbenzimidazole phospho-D-ribosyltransferase, EC 2.4.2.21
   Nicotinate ribonucleotide + Dimethylbenzimidazole => H+ + Niacin + alpha-Ribazole 5'-phosphate  (cytosol)

17. alpha-ribazole 5-phosphate phosphatase, EC 3.1.3.73
   H2O + alpha-Ribazole 5'-phosphate => Phosphate + alpha-Ribazole  (cytosol)

Genes: 1590_._240_._peg_._877, 1590_._240_._peg_._1630, 1590_._240_._peg_._790, 1590_._240_._peg_._2347